phytyl diphosphate biosynthesis in Fusobacterium varium
Subsystem of 856.21 (emmamglass/PATHGENN), a genome-scale metabolic model of Fusobacterium varium. It holds 3 reactions and 1 gene.
The model file names no subsystems; reactions are grouped by the subsystem or pathway that their identifiers have in BiGG, VMH, KEGG or MetaCyc, so a group may be only a fragment of its pathway.
Identifiers like fva:FV113G1_19790 are KEGG genes, often of other species, which seem to stand in for this genome's matching genes.

1. RXN-7658 (rxn24354_c), EC 1.3.1.-
   NADPH + H+ + Geranylgeranyl diphosphate <=> Dihydrogeranylgeranyl diphosphate + NADP  (cytosol)
   Genes: fva:FV113G1_19790

2. RXN-7659 (rxn24355_c), EC 1.3.1.-
   NADPH + H+ + Dihydrogeranylgeranyl diphosphate <=> NADP + Tetrahydrogeranylgeranyl diphosphate  (cytosol)
   Genes: fva:FV113G1_19790

3. RXN-7660 (rxn24356_c), EC 1.3.1.-
   Tetrahydrogeranylgeranyl diphosphate + NADPH + H+ <=> Phytyl diphosphate + NADP  (cytosol)
   Genes: fva:FV113G1_19790